TBepi3475_SEED_model (joshamilton/Hamilton_acI_2017): Folate biosynthesis
Organism: an organism or community that the file does not name
10 reactions and 6 genes.
The model file names no subsystems; reactions are grouped by the subsystem or pathway that their identifiers have in BiGG, VMH, KEGG or MetaCyc, so a group may be only a fragment of its pathway.

1. GTP 7,8-8,9-dihydrolase, EC 3.5.4.16
   H2O + GTP -> Formamidopyrimidine nucleoside triphosphate  (cytosol_0)
   Genes: TBepi3475_CDS_1594

2. Formamidopyrimidine nucleoside triphosphate 7,8-8,9-dihydrolase, EC 3.5.4.16
   H2O + Formamidopyrimidine nucleoside triphosphate <-> H+ + 2,5-Diaminopyrimidine nucleoside triphosphate + Formate  (cytosol_0)
   Genes: TBepi3475_CDS_1594

3. GTP 7,8-8,9-dihydrolase, EC 6.-.-.-
   2,5-Diaminopyrimidine nucleoside triphosphate <-> 2,5-Diamino-6-(5'-triphosphoryl-3',4'-trihydroxy-2'-oxopentyl)- amino-4-oxopyrimidine  (cytosol_0)
   Genes: TBepi3475_CDS_1594

4. 2-Amino-4-hydroxy-6-(erythro-1,2,3-trihydroxypropyl), EC 3.5.4.16
   2,5-Diamino-6-(5'-triphosphoryl-3',4'-trihydroxy-2'-oxopentyl)- amino-4-oxopyrimidine -> H2O + 7,8-Dihydroneopterin 3'-triphosphate  (cytosol_0)
   Genes: TBepi3475_CDS_1594

5. Tetrahydrofolate:L-glutamate gamma-ligase (ADP-forming), EC 6.3.2.17
   ATP + Tetrahydrofolate + L-Glutamate -> H+ + Phosphate + THF-L-glutamate + ADP  (cytosol_0)
   Genes: (TBepi3475_CDS_1478 or TBepi3475_CDS_1477) and (TBepi3475_CDS_1478 or TBepi3475_CDS_1477)

6. 2-Amino-4-hydroxy-6-(D-erythro-1,2,3-trihydroxypropyl)-7,8-, EC 4.1.2.25
   Dihydroneopterin <-> 6-hydroxymethyl dihydropterin + Glycolaldehyde  (cytosol_0)
   Genes: TBepi3475_CDS_1596

7. 2-Amino-4-hydroxy-6-hydroxymethyl-7,8-dihydropteridine:4-, EC 2.5.1.15
   6-hydroxymethyl dihydropterin + ABEE <-> Dihydropteroate + H2O  (cytosol_0)
   Genes: TBepi3475_CDS_1595

8. 7,8-dihydropteroate:L-glutamate ligase (ADP-forming), EC 6.3.2.17
   Dihydropteroate + ATP + L-Glutamate -> H+ + Dihydrofolate + Phosphate + ADP  (cytosol_0)
   Genes: (TBepi3475_CDS_1478 or TBepi3475_CDS_1477) and (TBepi3475_CDS_1478 or TBepi3475_CDS_1477)

9. ATP:2-amino-4-hydroxy-6-hydroxymethyl-7,8-dihydropteridine, EC 2.7.6.3
   6-hydroxymethyl dihydropterin + ATP <-> AMP + 2-Amino-4-hydroxy-6-hydroxymethyl-7-8-dihydropteridinediphosphate  (cytosol_0)
   Genes: TBepi3475_CDS_1597

10. 2-Amino-4-hydroxy-6-hydroxymethyl-7,8-dihydropteridine-, EC 2.5.1.15
   2-Amino-4-hydroxy-6-hydroxymethyl-7-8-dihydropteridinediphosphate + ABEE -> Dihydropteroate + PPi  (cytosol_0)
   Genes: TBepi3475_CDS_1595